Unassigned in Pseudomonas aeruginosa PADK2 CF510
Subsystem of AGORA2 Pseudomonas aeruginosa PADK2 CF510, a genome-scale metabolic model of Pseudomonas aeruginosa PADK2 CF510, version 2.01. It holds 5 reactions and 11 genes.
Reactions are grouped by the subsystem they have in other AGORA2 strains.

1. Propanoate:CoA ligase (AMP-forming) irreversible
   ATP + H+ + Propionate → Propinol adenylate + Diphosphate  (cytoplasm)
   Genes: CF510_RS33860 or CF510_RS45720 or WP_003110260.1 or WP_003095161.1

2. Propinol Adenylate:Coa Ligase (AMP-Forming) Ec:6.2.1.17 Ec:6.2.1.1
   Propinol adenylate + CoA ⇌ AMP + H+ + Propanoyl-CoA  (cytoplasm)
   Genes: CF510_RS45720 or WP_003110260.1 or CF510_RS33860 or WP_003095161.1
   MetaNetX MNXR5630

3. ATP:(R)-Glycerate 3-Phosphotransferase Ec:2.7.1.31
   ATP + D-glycerate → 3-Phospho-D-glycerate + ADP + H+  (cytoplasm)
   Genes: CF510_RS53920 or CF510_RS37315 or WP_003116306.1 or CF510_RS61930 or WP_003118451.1
   MetaNetX MNXR2756

4. Isocitrate:NADP+ Oxidoreductase (Decarboxylating) Ec:1.1.1.42
   Isocitrate + NADP+ ⇌ oxalatosuccinate(3-) + H+ + NADPH  (cytoplasm)
   Genes: CF510_RS42150 or CF510_RS42145
   KEGG R01899; MetaNetX MNXR105340

5. Oxalosuccinate:NADP+ Oxidoreductase (Decarboxylating) Ec:1.1.1.42
   oxalatosuccinate(3-) + H+ → 2-Oxoglutarate + CO2  (cytoplasm)
   Genes: CF510_RS42145 or CF510_RS42150
   KEGG R00268; MetaNetX MNXR105305

Genes: CF510_RS42145, CF510_RS42150, CF510_RS45720, WP_003110260.1, CF510_RS33860, WP_003095161.1, CF510_RS53920, CF510_RS37315, WP_003116306.1, CF510_RS61930, WP_003118451.1